A KEGG organism pathway
Organism: Cupriavidus pauculus (Prokaryotes > Bacteria > Betaproteobacteria > Cupriavidus)
Genes are placed on KEGG's reference pathway by orthology. The organism may not use every step.

[Reaction sequence 1]
(1) Nitrate => Nitrite. Nitrite + Acceptor + H2O <=> Nitrate + Reduced acceptor (R00798, EC 1.7.99.-). Catalysed by nitrate reductase / nitrite oxidoreductase, alpha subunit: EHF44_12335; nitrate reductase / nitrite oxidoreductase, beta subunit: narH (EHF44_12330); assimilatory nitrate reductase catalytic subunit: EHF44_25140; nitrate reductase gamma subunit: narI (EHF44_12320); nitrate reductase (cytochrome): napA (EHF44_19660); nitrate reductase (cytochrome), electron transfer subunit: EHF44_19665. Alternatively: Nitrate + Hydroquinone <=> Nitrite + Quinone + H2O (R09497, EC 1.7.5.1). Catalysed by nitrate reductase / nitrite oxidoreductase, alpha subunit: EHF44_12335; nitrate reductase / nitrite oxidoreductase, beta subunit: narH; nitrate reductase gamma subunit: narI. Alternatively: 2 Ferrocytochrome + Nitrate <=> 2 Ferricytochrome + Nitrite + H2O (R03071, EC 1.9.6.1). Catalysed by nitrate reductase (cytochrome): napA.
(2) Nitrite => Ammonia. Ammonia + 3 NAD+ + 2 H2O <=> Nitrite + 3 NADH + 3 H+ (R00787, EC 1.7.1.15, 1.7.1.4). Catalysed by nitrite reductase (NADH) large subunit: EHF44_25155; nitrite reductase (NADH) small subunit: nirD (EHF44_25150); nitrite reductase [NAD(P)H] large subunit: EHF44_25145.

[Reaction sequence 2]
(1) Nitrate => Nitrite. Reaction R00798 (EHF44_12335, narH, EHF44_25140, narI, napA, EHF44_19665), as in step 1 of reaction sequence 1.
- Alternative to step 1: Nitrate => Nitrite. Reaction R03071 (napA), as in step 1 of reaction sequence 1.
(2) Nitrite => Nitric oxide. Nitric oxide + H2O + Ferricytochrome c <=> Nitrite + Ferrocytochrome c + H+ (R00783, EC 1.7.2.1). Catalysed by nitrite reductase (NO-forming) / hydroxylamine reductase: EHF44_06660, EHF44_07485. Alternatively: Nitric oxide + H2O + Oxidized azurin <=> Nitrite + Reduced azurin + H+ (R00785, EC 1.7.2.1). Catalysed by nitrite reductase (NO-forming) / hydroxylamine reductase: EHF44_06660, EHF44_07485.
(3) Nitric oxide => Nitrous oxide. 2 Nitric oxide + 2 Ferrocytochrome c + 2 H+ <=> Nitrous oxide + 2 Ferricytochrome c + H2O (R00294, EC 1.7.2.5). Catalysed by nitric oxide reductase subunit B: EHF44_07535.
(4) Nitrous oxide => Nitrogen. Nitrogen + 2 Ferricytochrome c + H2O <=> Nitrous oxide + 2 Ferrocytochrome c + 2 H+ (R02804, EC 1.7.2.4). Catalysed by nitrous-oxide reductase: EHF44_10015.

This pathway is Nitrogen cycle - Cupriavidus pauculus.
KEGG pathway cpau01310
Class: Pathway map

[Modules complete in this genome]
- Dissimilatory nitrate reduction, nitrate => ammonia (M00530)
